# Cardiolipin Biosynthesis CL(a-13:0/a-13:0/i-19:0/i-24:0) (SMP0043894, PW044798)

Organism: Homo sapiens
Category: Disease

## Summary
Cardiolipin (CL) is an important component of the inner mitochondrial membrane where it constitutes about 20% of the total lipid composition. It is essential for the optimal function of numerous enzymes that are involved in mitochondrial energy metabolism. (Wikipedia) Cardiolipin biosynthesis occurs mainly in the mitochondria, but there also exists an alternative synthesis route for CDP-diacylglycerol that takes place in the endoplasmic reticulum. This second route may supplement this pathway. All membrane-localized enzymes are coloured dark green in the image. First, dihydroxyacetone phosphate (or glycerone phosphate) from glycolysis is used by the cytosolic enzyme glycerol-3-phosphate dehydrogenase [NAD(+)] to synthesize sn-glycerol 3-phosphate. Second, the mitochondrial outer membrane enzyme glycerol-3-phosphate acyltransferase esterifies an acyl-group to the sn-1 position of sn-glycerol 3-phosphate to form 1-acyl-sn-glycerol 3-phosphate (lysophosphatidic acid or LPA). Third, the enzyme 1-acyl-sn-glycerol-3-phosphate acyltransferase converts LPA into phosphatidic acid (PA or 1,2-diacyl-sn-glycerol 3-phosphate) by esterifying an acyl-group to the sn-2 position of the glycerol backbone. PA is then transferred to the inner mitochondrial membrane to continue cardiolipin synthesis. Fourth, magnesium-dependent phosphatidate cytidylyltransferase catalyzes the conversion of PA into CDP-diacylglycerol. Fifth, CDP-diacylglycerol--glycerol-3-phosphate 3-phosphatidyltransferase synthesizes phosphatidylglycerophosphate (PGP). Sixth, phosphatidylglycerophosphatase and protein-tyrosine phosphatase dephosphorylates PGP to form phosphatidylglycerol (PG). Last, cardiolipin synthase catalyzes the synthesis of cardiolipin by transferring a phosphatidyl group from a second CDP-diacylglycerol to PG. It requires a divalent metal cation cofactor. Newly synthesized cardiolipins undergo remodeling, a process carried out by the enzyme tafazzin. A mutated tafazzin gene disrupts this post-synthetic remodeling and causes Barth syndrome (BTHS), an X-linked human disease (PMID: 16973164). BTHS patients seem to lack acyl specificity and consequently, many potential cardiolipin species can exist (PMID: 16226238).

## Reactions and transport
1. NADH + Dihydroxyacetone phosphate + Hydrogen Ion => NAD + Glycerol 3-phosphate; catalysed by Glycerol-3-phosphate dehydrogenase [NAD(+)], cytoplasmic (GPD1)
2. Anteisotridecanoyl-CoA + Glycerol 3-phosphate => Coenzyme A + LPA(a-13:0/0:0); catalysed by Glycerol-3-phosphate acyltransferase 1, mitochondrial (GPAM)
3. Anteisotridecanoyl-CoA + LPA(a-13:0/0:0) => Coenzyme A + PA(a-13:0/a-13:0); catalysed by 1-acyl-sn-glycerol-3-phosphate acyltransferase epsilon (AGPAT5)
4. Cytidine triphosphate + PA(a-13:0/a-13:0) => CDP-DG(a-13:0/a-13:0) + Pyrophosphate; catalysed by Phosphatidate cytidylyltransferase 2 (CDS2); EC 2.7.7.41
5. CDP-DG(a-13:0/a-13:0) + Glycerol 3-phosphate => Cytidine monophosphate + PGP(a-13:0/a-13:0); catalysed by CDP-diacylglycerol--glycerol-3-phosphate 3-phosphatidyltransferase, mitochondrial (PGS1); EC 2.7.8.5
6. Water + PGP(a-13:0/a-13:0) => Phosphate + PG(a-13:0/a-13:0); catalysed by Phosphatidylglycerophosphatase and protein-tyrosine phosphatase 1 (PTPMT1)
7. CDP-DG(i-19:0/i-24:0) + PG(a-13:0/a-13:0) => Cytidine monophosphate + CL(a-13:0/a-13:0/i-19:0/i-24:0); catalysed by Cardiolipin synthase (CRLS1)

## Linked pathways
Glycolysis via Dihydroxyacetone phosphate

## Proteins
Phosphatidate cytidylyltransferase 2 (CDS2, O95674); Cardiolipin synthase (CRLS1, Q9UJA2); CDP-diacylglycerol--glycerol-3-phosphate 3-phosphatidyltransferase, mitochondrial (PGS1, Q32NB8); Glycerol-3-phosphate acyltransferase 1, mitochondrial (GPAM, Q9HCL2); Glycerol-3-phosphate dehydrogenase [NAD(+)], cytoplasmic (GPD1, P21695); Phosphatidylglycerophosphatase and protein-tyrosine phosphatase 1 (PTPMT1, Q8WUK0); 1-acyl-sn-glycerol-3-phosphate acyltransferase epsilon (AGPAT5, Q9NUQ2)

## Metabolites
Anteisotridecanoyl-CoA; CDP-DG(a-13:0/a-13:0); CDP-DG(i-19:0/i-24:0); CL(a-13:0/a-13:0/i-19:0/i-24:0); Coenzyme A; Cytidine monophosphate; Cytidine triphosphate; Dihydroxyacetone phosphate; Glycerol 3-phosphate; Hydrogen Ion; LPA(a-13:0/0:0); NAD; NADH; PA(a-13:0/a-13:0); PG(a-13:0/a-13:0); PGP(a-13:0/a-13:0); Phosphate; Pyrophosphate; Water

## References
PMID 16678169, PMID 21173190, PMID 22409430, PMID 18238778, PMID 16460752, PMID 24549054, PMID 7772607, PMID 14702039, PMID 17974005